beta-Alanine metabolism in Bos taurus
Subsystem of Path2Models BMID000000140566, a genome-scale metabolic model of Bos taurus. It holds 24 reactions and 45 genes.
The model assigns no subsystems; reactions are grouped by the KEGG pathway of their KEGG reaction, so a group may be only a fragment of its pathway. Arrows are two-way because the pipeline did not curate directions.

1. 5,6-Dihydrouracil:NADP+ oxidoreductase, EC 1.3.1.1, 1.3.1.2
   H(+) + uracil + NADPH <=> NADP(+) + 5,6-dihydrouracil  (intracellular)
   Genes: DPYD or MetaCyc_281124_MONOMER
   KEGG R00978

2. 5,6-Dihydrouracil amidohydrolase, EC 3.5.2.2
   H2O + 5,6-dihydrouracil <=> H(+) + N-carbamoyl-beta-alaninate  (intracellular)
   Genes: DPYS or MetaCyc_509241_MONOMER
   KEGG R02269

3. N-Carbamoyl-beta-alanine amidohydrolase, EC 3.5.1.6
   2 H(+) + H2O + N-carbamoyl-beta-alaninate <=> CO(2) + beta-alanine zwitterion + NH4(+)  (intracellular)
   Genes: UPB1 or MetaCyc_504557_MONOMER
   KEGG R00905

4. Nalpha-(beta-alanyl)-L-histidine hydrolase, EC 3.4.13.18, 3.4.13.20, 3.4.13.3
   carnosine zwitterion + H2O <=> L-histidine zwitterion + beta-alanine zwitterion  (intracellular)
   Genes: CNDP2 or CNDP1
   KEGG R01166

5. L-histidine:beta-alanine ligase (AMP-forming), EC 6.3.2.11
   H(+) + diphosphate(3-) + AMP + carnosine zwitterion <=> L-histidine zwitterion + beta-alanine zwitterion + ATP  (intracellular)
   Genes: CARNS1
   KEGG R01164

6. N(pai)-methyl-L-histidine:beta-alanine ligase (AMP-forming), EC 3.4.13.20, 6.3.2.11
   H(+) + diphosphate(3-) + AMP + anserine zwitterion <=> beta-alanine zwitterion + ATP + N(pros)-methyl-L-histidine  (intracellular)
   Genes: CARNS1
   KEGG R03286

7. beta-Alanyl-N(pai)-methyl-L-histidine hydrolase, EC 3.4.13.20, 3.4.13.5
   H2O + anserine zwitterion <=> beta-alanine zwitterion + N(pros)-methyl-L-histidine  (intracellular)
   Genes: CNDP1
   KEGG R03288

8. beta-alanine:2-oxoglutarate aminotransferase, EC 2.6.1.19, 2.6.1.55
   3-oxopropanoate + L-glutamate <=> beta-alanine zwitterion + 2-oxoglutarate  (intracellular)
   Genes: ABAT or MetaCyc_506219_MONOMER
   KEGG R00908

9. L-arginine:beta-alanine ligase (AMP-forming), EC 6.3.2.11
   H(+) + diphosphate(3-) + AMP + beta-Alanyl-L-arginine <=> beta-alanine zwitterion + ATP + L-argininium(1+)  (intracellular)
   Genes: CARNS1
   KEGG R00912

10. L-aspartate 1-carboxy-lyase (beta-alanine-forming), EC 4.1.1.11, 4.1.1.15
   H(+) + L-aspartate(1-) <=> CO(2) + beta-alanine zwitterion  (intracellular)
   Genes: GAD2 or GAD1 or LOC529488
   KEGG R00489

11. 3-aminopropanal:NAD+ oxidoreductase, EC 1.2.1.-, 1.2.1.19, 1.2.1.3, 1.2.1.5, 1.2.1.8
   H2O + 3-ammoniopropanal + NAD(+) <=> 2 H(+) + NADH(2-) + beta-alanine zwitterion  (intracellular)
   Genes: ALDH1B1 or ALDH7A1 or ALDH2 or ALDH3A2 or ALDH9A1 or ALDH3A1 or ALDH1A3 or LOC508879 or ALDH3B1
   KEGG R00904

12. L-lysine:beta-alanine ligase (AMP-forming), EC 6.3.2.11
   H(+) + diphosphate(3-) + AMP + beta-Alanyl-L-lysine <=> beta-alanine zwitterion + ATP + L-lysinium(1+)  (intracellular)
   Genes: CARNS1
   KEGG R00910

13. L-Alanine:3-oxopropanoate aminotransferase, EC 2.6.1.18
   3-oxopropanoate + L-alanine zwitterion <=> beta-alanine zwitterion + pyruvate  (intracellular)
   Genes: ABAT
   KEGG R00907

14. 4-aminobutanal:NAD+ 1-oxidoreductase, EC 1.2.1.-, 1.2.1.19, 1.2.1.3
   H2O + 4-ammoniobutanal + NAD(+) <=> 2 H(+) + NADH(2-) + 4-aminobutanoate  (intracellular)
   Genes: ALDH1B1 or ALDH7A1 or ALDH2 or ALDH3A2 or ALDH9A1 or MetaCyc_537539_MONOMER
   KEGG R02549

15. 3-Oxopropanoate:NAD+ oxidoreductase (decarboxylating, CoA-acetylating), EC 1.2.1.-, 1.2.1.18, 1.2.1.27
   CoA + 3-oxopropanoate + NAD(+) <=> NADH(2-) + CO(2) + acetyl-CoA(4-)  (intracellular)
   Genes: ALDH6A1 or MetaCyc_327692_MONOMER
   KEGG R00705

16. malonyl-CoA carboxy-lyase (acetyl-CoA-forming), EC 4.1.1.9
   H(+) + malonyl-CoA(5-) <=> CO(2) + acetyl-CoA(4-)  (intracellular)
   Genes: MLYCD
   KEGG R00233

17. 3-Oxopropanoate:NADP+ oxidoreductase (decarboxylating, CoA-acetylating), EC 1.2.1.-, 1.2.1.18
   CO(2) + acetyl-CoA(4-) + NADPH <=> CoA + 3-oxopropanoate + NADP(+)  (intracellular)
   Genes: ALDH6A1 or MetaCyc_327692_MONOMER
   KEGG R00706

18. 3-hydroxypropanoate:NAD+ oxidoreductase, EC 1.1.1.59
   H(+) + NADH(2-) + 3-oxopropanoate <=> NAD(+) + 3-hydroxypropanoate  (intracellular)
   KEGG R01608

19. R03158, EC 3.1.2.4
   H(+) + CoA + 3-hydroxypropanoate <=> 3-hydroxypropanoyl-CoA(4-) + H2O  (intracellular)
   Genes: HIBCH or MetaCyc_535883_MONOMER
   KEGG R03158

20. 3-Hydroxypropionyl-CoA hydro-lyase, EC 4.2.1.116, 4.2.1.17
   H2O + acryloyl-CoA(4-) <=> 3-hydroxypropanoyl-CoA(4-)  (intracellular)
   Genes: ECHS1 or HADHA or EHHADH or MetaCyc_518852_MONOMER or MetaCyc_281748_MONOMER or MetaCyc_281810_MONOMER
   KEGG R03045

21. 5,6-Dihydrouracil:NAD+ oxidoreductase, EC 1.3.1.1
   H(+) + NADH(2-) + uracil <=> 5,6-dihydrouracil + NAD(+)  (intracellular)
   Genes: DPYD
   KEGG R00977

22. primary-amine oxidase, EC 1.4.3.21, 1.4.3.22, 1.4.3.6
   H2O + propane-1,3-diamine + dioxygen <=> NH4(+) + hydrogen peroxide + 3-ammoniopropanal  (intracellular)
   Genes: LOC100138645 or AOC2 or AOC3 or SAO or MetaCyc_281002_MONOMER or MetaCyc_789307_MONOMER
   KEGG R03139

23. S-adenosylmethioninamine:spermidine 3-aminopropyltransferase, EC 2.5.1.16, 2.5.1.22
   H(+) + 5'-S-methyl-5'-thioadenosine + spermine(4+) <=> spermidine(3+) + S-adenosylmethioninaminium  (intracellular)
   Genes: SMS or SRM or MetaCyc_615950_MONOMER
   KEGG R02869

24. Propanoyl-CoA:(acceptor) 2,3-oxidoreductase, EC 1.3.8.7, 1.3.99.3
   H(+) + propionyl-CoA(4-) + FAD <=> H(+) + FADH2 + acryloyl-CoA(4-)  (intracellular)
   Genes: ACADM
   KEGG R00924